# Nicotinate and nicotinamide metabolism - Escherichia coli KO11FL
KEGG pathway ekf00760
Organism: Escherichia coli KO11FL (Prokaryotes > Bacteria > Enterobacteria > Escherichia)
Derived from the reference map by orthology, which does not show that the pathway is active here.
Class: Metabolism > Metabolism of cofactors and vitamins

NAD biosynthesis, aspartate => quinolinate => NAD (module M00115, complete in this genome):
(1) L-Aspartate => Iminoaspartate. L-Aspartate + Oxygen <=> Iminoaspartate + Hydrogen peroxide (R00481, EC 1.4.3.16). Catalysed by L-aspartate oxidase: nadB (KO11_09950).
(2) Iminoaspartate => Quinolinate. Quinolinate + 2 H2O + Orthophosphate <=> Iminoaspartate + Glycerone phosphate (R04292, EC 2.5.1.72). Catalysed by quinolinate synthase: nadA (KO11_20030).
(3) Quinolinate => Nicotinate D-ribonucleotide. Nicotinate D-ribonucleotide + Diphosphate + CO2 <=> Quinolinate + 5-Phospho-alpha-D-ribose 1-diphosphate (R03348, EC 2.4.2.19). Catalysed by nicotinate-nucleotide pyrophosphorylase (carboxylating): nadC (KO11_00520).
(4) Nicotinate D-ribonucleotide <=> Deamino-NAD+. ATP + Nicotinate D-ribonucleotide <=> Diphosphate + Deamino-NAD+ (R03005, EC 2.7.7.1, 2.7.7.18). Catalysed by nicotinate-nucleotide adenylyltransferase: nadD (KO11_20475); HTH-type transcriptional regulator, transcriptional repressor of NAD biosynthesis genes: nadR (KO11_23590).
(5) Deamino-NAD+ => NAD+. ATP + Deamino-NAD+ + Ammonia <=> AMP + Diphosphate + NAD+ (R00189, EC 6.3.1.5). Catalysed by NAD+ synthase: nadE (KO11_14035).

Further reactions:
Succinate semialdehyde => Succinate. Succinate semialdehyde + NAD+ + H2O <=> Succinate + NADH + H+ (R00713, EC 1.2.1.16, 1.2.1.24). Catalysed by succinate-semialdehyde dehydrogenase / glutarate-semialdehyde dehydrogenase: gabD (KO11_09700); succinate-semialdehyde dehydrogenase: sad (KO11_15540).
Succinate semialdehyde => Succinate. Succinate semialdehyde + NADP+ + H2O <=> Succinate + NADPH + H+ (R00714, EC 1.2.1.16, 1.2.1.79). Catalysed by succinate-semialdehyde dehydrogenase / glutarate-semialdehyde dehydrogenase: gabD; succinate-semialdehyde dehydrogenase: sad.
Nicotinate D-ribonucleotide <=> Nicotinate. Nicotinate D-ribonucleotide + Diphosphate + ADP + Orthophosphate <=> Nicotinate + 5-Phospho-alpha-D-ribose 1-diphosphate + ATP + H2O + H+ (R01724, EC 6.3.4.21). Catalysed by nicotinate phosphoribosyltransferase: pncB (KO11_18070).
Nicotinate D-ribonucleotide => Nicotinate D-ribonucleoside. Nicotinate D-ribonucleotide + H2O <=> Nicotinate D-ribonucleoside + Orthophosphate (R03346, EC 3.1.3.5). Catalysed by 5'-nucleotidase: KO11_23005; 5'-nucleotidase: nagD (KO11_20345); 5'/3'-nucleotidase: surE (KO11_09255); 5'-nucleotidase / UDP-sugar diphosphatase: ushA (KO11_21180).
Nicotinate D-ribonucleoside <=> Nicotinate. Nicotinate D-ribonucleoside + Orthophosphate <=> Nicotinate + alpha-D-Ribose 1-phosphate + H+ (R02295, EC 2.4.2.1). Catalysed by purine-nucleoside phosphorylase: deoD (KO11_23560).
Deamino-NAD+ => Nicotinate D-ribonucleotide. Deamino-NAD+ + H2O <=> AMP + Nicotinate D-ribonucleotide (R03004, EC 3.6.1.22, 3.6.1.9). Catalysed by NAD+ diphosphatase: nudC (KO11_02390); nucleoside triphosphate diphosphatase: mazG (KO11_09060).
Nicotinamide => Nicotinate. Nicotinamide + H2O <=> Nicotinate + Ammonia (R01268, EC 3.5.1.19). Catalysed by nicotinamidase/pyrazinamidase: pncA (KO11_13890).
NAD+ => Nicotinamide D-ribonucleotide. NAD+ + H2O <=> AMP + Nicotinamide D-ribonucleotide (R00103, EC 3.6.1.22, 3.6.1.9). Catalysed by NAD+ diphosphatase: nudC; nucleoside triphosphate diphosphatase: mazG.
Nicotinamide D-ribonucleotide <=> NAD+. ATP + Nicotinamide D-ribonucleotide <=> Diphosphate + NAD+ (R00137, EC 2.7.7.1, 2.7.7.18). Catalysed by nicotinate-nucleotide adenylyltransferase: nadD; HTH-type transcriptional regulator, transcriptional repressor of NAD biosynthesis genes: nadR.
NAD+ => NADP+. ATP + NAD+ <=> ADP + NADP+ (R00104, EC 2.7.1.23). Catalysed by NAD+ kinase: nadK (KO11_09775).
NAD+ <=> NADP+. NADPH + NAD+ <=> NADP+ + NADH (R00112, EC 1.6.1.1). Catalysed by NAD(P) transhydrogenase: sthA (KO11_02520).
NAD+ => Nicotinamide. NAD+ + Histone N6-acetyl-L-lysine + H2O <=> Nicotinamide + Histone-L-lysine + O-Acetyl-ADP-ribose + H+ (R10633, EC 2.3.1.286). Catalysed by NAD-dependent protein deacetylase/lipoamidase: cobB (KO11_17120).
NAD+ => Nicotinamide. NAD+ + Protein N6-acetyl-L-lysine + H2O <=> Nicotinamide + Protein lysine + O-Acetyl-ADP-ribose + H+ (R10634, EC 2.3.1.286). Catalysed by NAD-dependent protein deacetylase/lipoamidase: cobB.
NAD+ <=> NADP+. NADPH + NAD+ + H+ <=> NADP+ + NADH + H+ (R13176, EC 7.1.1.1). Catalysed by proton-translocating NAD(P)+ transhydrogenase subunit alpha: pntA (KO11_14740); proton-translocating NAD(P)+ transhydrogenase subunit beta: pntB (KO11_14745).
Nicotinamide D-ribonucleotide => Nicotinate D-ribonucleotide. Nicotinamide D-ribonucleotide + H2O <=> Nicotinate D-ribonucleotide + Ammonia (R02322, EC 3.5.1.42). Catalysed by nicotinamide-nucleotide amidase: KO11_09520.
Nicotinamide D-ribonucleotide => Nicotinamide-beta-riboside. Nicotinamide D-ribonucleotide + H2O <=> Nicotinamide-beta-riboside + Orthophosphate (R02323, EC 3.1.3.5). Catalysed by 5'-nucleotidase: KO11_23005; 5'-nucleotidase: nagD; 5'/3'-nucleotidase: surE; 5'-nucleotidase / UDP-sugar diphosphatase: ushA.
Nicotinamide-beta-riboside <=> Nicotinamide. Nicotinamide-beta-riboside + Orthophosphate <=> Nicotinamide + alpha-D-Ribose 1-phosphate (R02294, EC 2.4.2.1). Catalysed by purine-nucleoside phosphorylase: deoD.
Nicotinamide-beta-riboside => Nicotinamide D-ribonucleotide. ATP + Nicotinamide-beta-riboside <=> ADP + Nicotinamide D-ribonucleotide (R02324, EC 2.7.1.22). Catalysed by HTH-type transcriptional regulator, transcriptional repressor of NAD biosynthesis genes: nadR.

Modules complete in this genome:
NAD biosynthesis, aspartate => quinolinate => NAD (M00115)
